1307427.5 (emmamglass/PATHGENN): genome-scale metabolic model of Fusobacterium vincentii ChDC F8
File 1307427.5.sbml in the GitHub repository emmamglass/PATHGENN.

The model has 817 reactions, 928 metabolites and 577 genes. Metabolites by compartment: cytosol 876, extracellular 52.
The model file names no subsystems; reactions are grouped by the subsystem or pathway that their identifiers have in BiGG, VMH, KEGG or MetaCyc, so a group may be only a fragment of its pathway.

Subsystems (reactions, genes):
- Reactions with no subsystem: 84, 71
- Purine metabolism: 55, 55
- Exchange and demand reactions: 53, 0
- Transport: 42, 0
- Porphyrin and chlorophyll metabolism: 38, 39
- Fatty acid biosynthesis: 32, 13
- Pyrimidine metabolism: 26, 32
- Glycolysis / Gluconeogenesis: 25, 26
- Cysteine and methionine metabolism: 20, 20
- Arginine and proline metabolism: 18, 16
- Lipopolysaccharide biosynthesis: 17, 21
- Amino sugar and nucleotide sugar metabolism: 16, 14
- Glycerophospholipid metabolism: 16, 19
- Alanine, aspartate and glutamate metabolism: 14, 14
- Phenylalanine, tyrosine and tryptophan biosynthesis: 14, 15
- One carbon pool by folate: 14, 11
- Folate biosynthesis: 13, 11
- Terpenoid backbone biosynthesis: 11, 10
- Glycine, serine and threonine metabolism: 11, 10
- Phenylalanine metabolism: 11, 14
- Nicotinate and nicotinamide metabolism: 11, 12
- Pentose phosphate pathway: 10, 11
- Pantothenate and CoA biosynthesis: 9, 5
- Riboflavin metabolism: 9, 8
- Galactose metabolism: 8, 7
- Ubiquinone and other terpenoid-quinone biosynthesis: 8, 8
- Fructose and mannose metabolism: 7, 12
- Propanoate metabolism: 7, 10
- Pyruvate metabolism: 7, 11
- Thiamine metabolism: 7, 8
- Biotin metabolism: 7, 8
- Fatty Acid Degradation: 7, 7
- Selenocompound metabolism: 6, 13
- Butanoate metabolism: 6, 7
- Glycerolipid metabolism: 6, 6
- Glutathione metabolism: 6, 4
- Lysine biosynthesis: 6, 12
- Starch and sucrose metabolism: 6, 6
- Valine, leucine and isoleucine degradation: 6, 4
- Peptidoglycan biosynthesis: 6, 8
- Lysine degradation: 6, 7
- Histidine metabolism: 6, 7
- Methane metabolism: 5, 6
- Nitrogen metabolism: 5, 10
- Tryptophan metabolism: 5, 6
- Aminobenzoate degradation: 5, 8
- Benzoate degradation: 5, 5
- Citrate cycle (TCA cycle): 5, 6
- Drug metabolism - other enzymes: 5, 3
- Streptomycin biosynthesis: 4, 9
- Vitamin B6 metabolism: 4, 1
- D-Glutamine and D-glutamate metabolism: 4, 5
- Valine, leucine and isoleucine biosynthesis: 3, 1
- Taurine and hypotaurine metabolism: 3, 4
- Glyoxylate and dicarboxylate metabolism: 3, 4
- Sphingolipid metabolism: 3, 3
- Chloroalkane and chloroalkene degradation: 3, 4
- beta-Alanine metabolism: 3, 3
- fatty acid beta-oxidation II (peroxisome): 3, 4
- Monoterpenoid biosynthesis: 3, 1
- Biosynthesis of type II polyketide backbone: 3, 1
- Sulfur metabolism: 3, 3
- Butirosin and neomycin biosynthesis: 2, 3
- Ascorbate and aldarate metabolism: 2, 2
- Aminoacyl-tRNA biosynthesis: 2, 4
- Styrene degradation: 2, 4
- Pentose and glucuronate interconversions: 2, 2
- Limonene and pinene degradation: 2, 2
- Carbon fixation in photosynthetic organisms: 2, 3
- D-Alanine metabolism: 2, 3
- Toluene degradation: 2, 1
- pyoverdine I biosynthesis: 2, 0
- Biosynthesis of unsaturated fatty acids: 1, 3
- citrate lyase activation: 1, 3
- Kdo transfer to lipid IVA III (Chlamydia): 1, 4
- superpathway of seleno-compound metabolism: 1, 2
- glycerol degradation V: 1, 6
- Caprolactam degradation: 1, 2
- superpathway of (Kdo)2-lipid A biosynthesis: 1, 1
- Penicillin and cephalosporin biosynthesis: 1, 1
- trehalose degradation I (low osmolarity): 1, 1
- Biosynthesis of ansamycins: 1, 2
- N-Glycan biosynthesis: 1, 1
- Fatty acid elongation: 1, 1
- C5-Branched dibasic acid metabolism: 1, 2
- Fluorobenzoate degradation: 1, 1
- Chlorocyclohexane and chlorobenzene degradation: 1, 1
- Tetracycline biosynthesis: 1, 1
- acetyl-CoA fermentation to butanoate II: 1, 1
- molybdenum cofactor biosynthesis: 1, 2
- Cyanoamino acid metabolism: 1, 1
- Steroid hormone biosynthesis: 1, 1
- Tyrosine metabolism: 1, 1
- Phenylpropanoid biosynthesis: 1, 1
- L-lysine fermentation to acetate and butanoate: 1, 0
- nitrate reduction I (denitrification): 1, 0
- pyrimidine deoxyribonucleotides de novo biosynthesis II: 1, 0
- nitrogen fixation II (flavodoxin): 1, 0
- superpathway of branched chain amino acid biosynthesis: 1, 0
- iron reduction and absorption: 1, 0
- nitrate reduction V (assimilatory): 1, 0
- nitrite-dependent anaerobic methane oxidation: 1, 0
- nitrate reduction II (assimilatory): 1, 0
- hydrogen production I: 1, 0
- 1,3-propanediol biosynthesis (engineered): 1, 0

Biomass reaction Biomass Reaction: 0.4 Protein biosynthesis + 0.15 RNA transcription + 0.05 DNA replication + 0.05 Lipid + 0.2 Cofactor Pool + 20 H2O + 20 ATP => Biomass + 20 ADP + 20 Phosphate